One subsystem of Gut microbiome atlas model msp_1523, a genome-scale metabolic model of Desulfovibrio sp. Dsv1 (metagenomic species pangenome msp_1523): 4 reactions.
The model file names no subsystems; reactions are grouped by the subsystem or pathway that their identifiers have in BiGG, VMH, KEGG or MetaCyc, so a group may be only a fragment of its pathway.

1. acetaldehyde:NAD+ oxidoreductase (CoA-acetylating), EC 1.2.1.10
   NAD + CoA + Acetaldehyde -> NADH + Acetyl-CoA + H+  (cytosol)

2. L-Phenylalanine:2-oxoglutarate aminotransferase, EC 2.6.1.1, 2.6.1.1, 2.6.1.9, 2.6.1.5, 2.6.1.57, 2.6.1.58, 2.6.1.9
   2-Oxoglutarate + L-Phenylalanine <-> L-Glutamate + Phenylpyruvate  (cytosol)

3. 2-phenylacetamide amidohydrolase, EC 3.5.1.4
   H2O + H+ + 2-Phenylacetamide <-> NH3 + PACT  (cytosol)

4. Phenylacetate:CoA ligase, EC 6.2.1.30
   ATP + CoA + PACT -> PPi + AMP + Phenylacetyl-CoA  (cytosol)

Subsystem: Phenylalanine metabolism